Generated by homology with MetaCyc database (JunGeng/Microbiota-D3): genome-scale metabolic model of Veillonella parvula DSM 2008
File Veillonella_parvula_DSM_2008_Metacyc.xml in the GitHub repository JunGeng/Microbiota-D3.
This file was generated using the exportModel function in RAVEN Toolbox 2.0 and OutputSBML in libSBML

The model has 701 reactions, 908 metabolites and 623 genes. Metabolites by compartment: system 908.

Subsystems (reactions, genes):
- Reactions with no subsystem: 248, 248
- tRNA charging: 19, 21
- cob(II)yrinate a,c-diamide biosynthesis I (early cobalt insertion): 12, 11
- Bifidobacterium shunt: 11, 12
- glycolysis I (from glucose 6-phosphate): 10, 11
- gluconeogenesis I: 9, 10
- glycolysis II (from fructose 6-phosphate): 9, 10
- gluconeogenesis II (Methanobacterium thermoautotrophicum): 9, 13
- heterolactic fermentation: 8, 8
- folate transformations II: 8, 8
- flavin biosynthesis I (bacteria and plants): 8, 5
- formaldehyde assimilation III (dihydroxyacetone cycle): 8, 7
- glycolysis III (from glucose): 8, 9
- Calvin-Benson-Bassham cycle: 8, 6
- superpathway of glucose and xylose degradation: 7, 8
- L-histidine biosynthesis: 7, 6
- N10-formyl-tetrahydrofolate biosynthesis: 7, 7
- purine nucleobases degradation II (anaerobic): 7, 7
- UDP-N-acetylmuramoyl-pentapeptide biosynthesis I (meso-diaminopimelate containing): 7, 7
- UDP-N-acetylmuramoyl-pentapeptide biosynthesis II (lysine-containing): 7, 7
- anhydromuropeptides recycling I: 7, 7
- gluconeogenesis III: 7, 8
- glycolysis IV (plant cytosol): 7, 8
- L-lysine biosynthesis VI: 7, 7
- Rubisco shunt: 7, 7
- L-tryptophan biosynthesis: 6, 6
- folate transformations I: 6, 6
- flavin biosynthesis III (fungi): 6, 4
- type I lipoteichoic acid biosynthesis (S. aureus): 6, 5
- glycerol degradation to butanol: 6, 7
- L-lysine biosynthesis I: 6, 6
- L-lysine biosynthesis II: 6, 6
- L-lysine biosynthesis III: 6, 6
- L-arginine biosynthesis II (acetyl cycle): 6, 7
- glycolysis V (Pyrococcus): 6, 8
- lipid IVA biosynthesis: 6, 6
- UDP-N-acetyl-D-glucosamine biosynthesis I: 5, 4
- 2-carboxy-1,4-naphthoquinol biosynthesis: 5, 5
- inosine-5'-phosphate biosynthesis II: 5, 4
- methylerythritol phosphate pathway I: 5, 5
- tetrapyrrole biosynthesis I (from glutamate): 5, 6
- methylaspartate cycle: 5, 8
- ppGpp biosynthesis: 5, 4
- anaerobic energy metabolism (invertebrates, mitochondrial): 5, 8
- mixed acid fermentation: 5, 6
- pyrimidine deoxyribonucleotides de novo biosynthesis I: 5, 4
- superpathway of pyrimidine deoxyribonucleotides de novo biosynthesis (E. coli): 5, 4
- pyrimidine deoxyribonucleotides biosynthesis from CTP: 5, 5
- UMP biosynthesis III: 5, 7
- UDP-N-acetylmuramoyl-pentapeptide biosynthesis III (meso-diaminopimelate containing): 5, 5
- L-arginine biosynthesis III (via N-acetyl-L-citrulline): 5, 6
- formaldehyde assimilation II (assimilatory RuMP Cycle): 5, 4
- CMP-8-amino-3,8-dideoxy-D-manno-octulosonate biosynthesis: 4, 4
- inosine-5'-phosphate biosynthesis I: 4, 3
- guanosine ribonucleotides de novo biosynthesis: 4, 5
- 5-aminoimidazole ribonucleotide biosynthesis I: 4, 4
- CDP-diacylglycerol biosynthesis III: 4, 4
- Entner-Doudoroff pathway I: 4, 4
- sucrose biosynthesis I (from photosynthesis): 4, 4
- 3-hydroxypropanoate cycle: 4, 7
- 3-hydroxypropanoate/4-hydroxybutanate cycle: 4, 7
- incomplete reductive TCA cycle: 4, 7
- reductive TCA cycle I: 4, 6
- reductive acetyl coenzyme A pathway I (homoacetogenic bacteria): 4, 4
- ADP-L-glycero-beta-D-manno-heptose biosynthesis: 4, 3
- flavin biosynthesis II (archaea): 4, 4
- methylerythritol phosphate pathway II: 4, 4
- pyrimidine deoxyribonucleotides de novo biosynthesis III: 4, 3
- pyrimidine deoxyribonucleotides de novo biosynthesis IV: 4, 4
- L-isoleucine biosynthesis I (from threonine): 4, 5
- L-isoleucine biosynthesis III: 4, 5
- UMP biosynthesis I: 4, 5
- UMP biosynthesis II: 4, 5
- coenzyme A biosynthesis I (prokaryotic): 4, 3
- chorismate biosynthesis from 3-dehydroquinate: 4, 4
- bile acids degradation: 4, 1
- L-arginine biosynthesis I (via L-ornithine): 4, 5
- L-arginine biosynthesis IV (archaebacteria): 4, 5
- (5Z)-dodecenoate biosynthesis I: 4, 5
- (5Z)-dodecenoate biosynthesis II: 4, 5
- 1-butanol autotrophic biosynthesis (engineered): 4, 5
- molybdenum cofactor biosynthesis: 4, 3
- pentose phosphate pathway (non-oxidative branch): 4, 3
- UDP-N-acetyl-D-glucosamine biosynthesis II: 3, 3
- CMP-3-deoxy-D-manno-octulosonate biosynthesis: 3, 3
- inosine-5'-phosphate biosynthesis III: 3, 3
- formaldehyde assimilation I (serine pathway): 3, 3
- 3,8-divinyl-chlorophyllide a biosynthesis II (anaerobic): 3, 4
- L-methionine biosynthesis I: 3, 3
- L-methionine biosynthesis IV (archaea): 3, 3
- heme b biosynthesis II (anaerobic): 3, 3
- purine nucleobases degradation I (anaerobic): 3, 4
- toxoflavin biosynthesis: 3, 2
- purine deoxyribonucleosides salvage: 3, 3
- 5-aminoimidazole ribonucleotide biosynthesis II: 3, 4
- superpathway of 5-aminoimidazole ribonucleotide biosynthesis: 3, 4
- L-citrulline biosynthesis: 3, 3
- L-proline biosynthesis I: 3, 3
- L-proline biosynthesis III: 3, 3
- 1,3-propanediol biosynthesis (engineered): 3, 3
- 2-acetamido-4-amino-2,4,6-trideoxy-alpha-D-galactosyl-diphospho-ditrans,octacis-undecaprenol biosynthesis: 3, 3
- sucrose biosynthesis II: 3, 3
- sucrose degradation II (sucrose synthase): 3, 3
- poly(3-O-beta-D-glucopyranosyl-N-acetylgalactosamine 1-phosphate) wall teichoic acid biosynthesis: 3, 3
- poly(glycerol phosphate) wall teichoic acid biosynthesis: 3, 3
- poly(ribitol phosphate) wall teichoic acid biosynthesis I (B. subtilis): 3, 3
- poly(ribitol phosphate) wall teichoic acid biosynthesis II (S. aureus): 3, 3
- TCA cycle IV (2-oxoglutarate decarboxylase): 3, 4
- TCA cycle V (2-oxoglutarate:ferredoxin oxidoreductase): 3, 5
- TCA cycle VII (acetate-producers): 3, 4
- reductive TCA cycle II: 3, 5
- formate assimilation into 5,10-methylenetetrahydrofolate: 3, 3
- thiazole biosynthesis I (facultative anaerobic bacteria): 3, 3
- pyrimidine deoxyribonucleotide phosphorylation: 3, 3
- L-isoleucine biosynthesis II: 3, 4
- L-isoleucine biosynthesis IV: 3, 4
- coenzyme A biosynthesis II (eukaryotic): 3, 3
- pyrimidine deoxyribonucleosides degradation: 3, 2
- UTP and CTP de novo biosynthesis: 3, 4
- adenosylcobinamide-GDP biosynthesis from cobyrinate a,c-diamide: 3, 3
- L-valine biosynthesis: 3, 4
- S-methyl-5-thio-alpha-D-ribose 1-phosphate degradation II: 3, 3
- urea cycle: 3, 3
- adenosine ribonucleotides de novo biosynthesis: 3, 3
- pyruvate fermentation to acetate IV: 3, 3
- superpathway of fermentation (Chlamydomonas reinhardtii): 3, 3
- palmitate biosynthesis II (bacteria and plants): 3, 3
- peptidoglycan biosynthesis II (staphylococci): 3, 2
- Entner-Doudoroff pathway III (semi-phosphorylative): 3, 4
- photosynthetic 3-hydroxybutanoate biosynthesis (engineered): 3, 4
- cob(II)yrinate a,c-diamide biosynthesis II (late cobalt incorporation): 3, 2
- factor 430 biosynthesis: 3, 2
- oleate biosynthesis IV (anaerobic): 3, 1
- Entner-Doudoroff pathway II (non-phosphorylative): 3, 3
- pentose phosphate pathway (partial): 3, 2
- NAD/NADH phosphorylation and dephosphorylation: 3, 3
- type IV lipoteichoic acid biosynthesis (S. pneumoniae): 3, 3
- heme b biosynthesis IV (Gram-positive bacteria): 3, 3
- UDP-N-acetyl-D-galactosamine biosynthesis II: 3, 4
- thiamine formation from pyrithiamine and oxythiamine (yeast): 3, 3
- thiamine salvage IV (yeast): 3, 3
- CMP-legionaminate biosynthesis I: 2, 2
- UDP-N-acetyl-D-galactosamine biosynthesis III: 2, 2
- Kdo transfer to lipid IVA I: 2, 1
- adenine salvage: 2, 2
- 3,8-divinyl-chlorophyllide a biosynthesis I (aerobic, light-dependent): 2, 3
- 3,8-divinyl-chlorophyllide a biosynthesis III (aerobic, light independent): 2, 3
- L-threonine biosynthesis: 2, 2
- L-methionine salvage from L-homocysteine: 2, 2
- tetrahydrofolate biosynthesis: 2, 2
- guanine and guanosine salvage: 2, 2
- guanosine nucleotides degradation III: 2, 2
- drosopterin and aurodrosopterin biosynthesis: 2, 2
- preQ0 biosynthesis: 2, 2
- folate polyglutamylation: 2, 2
- muropeptide degradation: 2, 3
- CDP-diacylglycerol biosynthesis I: 2, 2
- CDP-diacylglycerol biosynthesis II: 2, 2
- glucosylglycerol biosynthesis: 2, 2
- L-Ndelta-acetylornithine biosynthesis: 2, 2
- L-ornithine biosynthesis II: 2, 2
- partial TCA cycle (obligate autotrophs): 2, 3
- L-glutamate degradation V (via hydroxyglutarate): 2, 2
- UDP-yelosamine biosynthesis: 2, 2
- UDP-alpha-D-glucose biosynthesis I: 2, 2
- stachyose degradation: 2, 4
- ribose phosphorylation: 2, 2
- anhydromuropeptides recycling II: 2, 3
- tetrahydrofolate salvage from 5,10-methenyltetrahydrofolate: 2, 3
- C4 photosynthetic carbon assimilation cycle, NADP-ME type: 2, 3
- C4 photosynthetic carbon assimilation cycle, PEPCK type: 2, 3
- glyoxylate assimilation: 2, 3
- mycolyl-arabinogalactan-peptidoglycan complex biosynthesis: 2, 4
- superpathway of UDP-glucose-derived O-antigen building blocks biosynthesis: 2, 4
- nucleoside and nucleotide degradation (archaea): 2, 2
- purine ribonucleosides degradation: 2, 2
- TCA cycle I (prokaryotic): 2, 3
- TCA cycle II (plants and fungi): 2, 3
- TCA cycle VIII (helicobacter): 2, 4
- pyruvate fermentation to propanoate I: 2, 5
- superpathway of glyoxylate cycle and fatty acid degradation: 2, 3
- GDP-D-glycero-alpha-D-manno-heptose biosynthesis: 2, 2
- methylglyoxal degradation III: 2, 2
- NAD/NADP-NADH/NADPH cytosolic interconversion (yeast): 2, 2
- flavin biosynthesis IV (mammalian): 2, 1
- biotin biosynthesis from 8-amino-7-oxononanoate II: 2, 2
- thiazole biosynthesis II (aerobic bacteria): 2, 2
- pyrimidine deoxyribonucleotides de novo biosynthesis II: 2, 3
- tRNA-uridine 2-thiolation (bacteria): 2, 2
- nicotinate degradation III: 2, 3
- 2'-deoxy-alpha-D-ribose 1-phosphate degradation: 2, 2
- pyrimidine ribonucleosides degradation: 2, 2
- pyrimidine deoxyribonucleosides salvage: 2, 2
- archaetidylserine and archaetidylethanolamine biosynthesis: 2, 1
- adenosylcobinamide-GDP salvage from cobinamide I: 2, 1
- adenosylcobinamideGDP salvage from cobinamide II: 2, 2
- superpathway of adenosylcobalamin salvage from cobinamide I: 2, 1
- superpathway of adenosylcobalamin salvage from cobinamide II: 2, 2
- L-phenylalanine biosynthesis I: 2, 1
- L-citrulline degradation: 2, 2
- CMP phosphorylation: 2, 3
- reactive oxygen species degradation: 2, 2
- superoxide radicals degradation: 2, 2
- L-alanine biosynthesis I: 2, 2
- L-leucine biosynthesis: 2, 2
- 3-dehydroquinate biosynthesis II (archaea): 2, 2
- L-homoserine biosynthesis: 2, 2
- ectoine biosynthesis: 2, 2
- grixazone biosynthesis: 2, 2
- norspermidine biosynthesis: 2, 2
- spermidine biosynthesis II: 2, 2
- nitric oxide biosynthesis II (mammals): 2, 2
- CDP-D-mannitol biosynthesis: 2, 4
- anaerobic energy metabolism (invertebrates, cytosol): 2, 2
- L-methionine degradation I (to L-homocysteine): 2, 2
- S-adenosyl-L-methionine cycle II: 2, 2
- L-cysteine biosynthesis I: 2, 2
- menaquinol-7 biosynthesis: 2, 2
- L-ornithine biosynthesis I: 2, 2
- pyruvate fermentation to isobutanol (engineered): 2, 3
- L-lysine fermentation to acetate and butanoate: 2, 2
- acetate and ATP formation from acetyl-CoA I: 2, 2
- acetylene degradation: 2, 2
- ethanolamine utilization: 2, 2
- gallate degradation III (anaerobic): 2, 2
- methanogenesis from acetate: 2, 2
- pyruvate fermentation to acetate II: 2, 2
- 8-amino-7-oxononanoate biosynthesis III: 2, 2
- palmitoleate biosynthesis I (from (5Z)-dodec-5-enoate): 2, 1
- palmitate biosynthesis I (animals and fungi): 2, 2
- S-methyl-5-thio-alpha-D-ribose 1-phosphate degradation I: 2, 2
- fatty acid elongation -- saturated: 2, 2
- 5-oxo-L-proline metabolism: 2, 4
- gamma-glutamyl cycle: 2, 4
- aminopropanol phosphate biosynthesis I: 2, 2
- ethylene biosynthesis V (engineered): 2, 3
- 2,4-dinitrotoluene degradation: 2, 1
- thiamine diphosphate biosynthesis II (Bacillus): 2, 2
- siroheme biosynthesis: 2, 1
- fatty acid biosynthesis initiation I: 2, 2
- octanoyl-[acyl-carrier protein] biosynthesis (mitochondria, yeast): 2, 2
- reductive monocarboxylic acid cycle: 2, 2
- nitrate reduction VII (denitrification): 2, 2
- 8-amino-7-oxononanoate biosynthesis I: 2, 1
- L-selenocysteine biosynthesis I (bacteria): 2, 2
- L-selenocysteine biosynthesis II (archaea and eukaryotes): 2, 2
- glutaminyl-tRNAgln biosynthesis via transamidation: 2, 3
- NAD salvage pathway III (to nicotinamide riboside): 2, 1
- pyridine nucleotide cycling (plants): 2, 2
- NAD phosphorylation and dephosphorylation: 2, 2
- queuosine biosynthesis: 2, 2
- NADH to cytochrome bd oxidase electron transfer I: 2, 3
- pyruvate to cytochrome bd oxidase electron transfer: 2, 3
- benzimidazolyl adenosylcobamide biosynthesis from adenosylcobinamide-GDP: 2, 2
- nickel cofactor biosynthesis: 2, 2
- heme b biosynthesis I (aerobic): 2, 2
- superpathway of heme b biosynthesis from uroporphyrinogen-III: 2, 2
- teichuronic acid biosynthesis (B. subtilis 168): 2, 3
- D-galactose degradation I (Leloir pathway): 2, 4
- D-galactose degradation V (Leloir pathway): 2, 4
- L-proline biosynthesis II (from arginine): 2, 2
- 4-amino-2-methyl-5-diphosphomethylpyrimidine biosynthesis: 2, 3
- 4-amino-2-methyl-5-diphosphomethylpyrimidine biosynthesis (yeast): 2, 3
- hydroxymethylpyrimidine salvage: 2, 2
- propanoyl CoA degradation I: 2, 4
- thiamine salvage II: 2, 3
- tetrapyrrole biosynthesis II (from glycine): 2, 2
- chitin biosynthesis: 2, 2
- starch biosynthesis: 2, 2
- sucrose degradation IV (sucrose phosphorylase): 2, 2
- NAD salvage pathway II (PNC IV cycle): 2, 2
- peptidoglycan maturation (meso-diaminopimelate containing): 2, 1
- formaldehyde oxidation VII (THF pathway): 2, 2
- hydrogen sulfide biosynthesis II (mammalian): 1, 1
- L-lactaldehyde degradation (anaerobic): 1, 1
- ethanol degradation IV: 1, 1
- pyruvate fermentation to lactate: 1, 1
- oleate biosynthesis III (cyanobacteria): 1, 1
- Kdo transfer to lipid IVA II: 1, 1
- 2,3-dihydroxybenzoate biosynthesis: 1, 1
- salicylate biosynthesis I: 1, 1
- adenosine nucleotides degradation I: 1, 1
- inosine 5'-phosphate degradation: 1, 1
- adenine and adenosine salvage III: 1, 1
- L-serine biosynthesis II: 1, 1
- L-methionine biosynthesis II (plants): 1, 1
- L-methionine biosynthesis III: 1, 1
- tetrahydromethanopterin biosynthesis: 1, 1
- guanine and guanosine salvage II: 1, 1
- guanosine nucleotides degradation II: 1, 1
- 6-hydroxymethyl-dihydropterin diphosphate biosynthesis III (Chlamydia): 1, 1
- 6-hydroxymethyl-dihydropterin diphosphate biosynthesis I: 1, 1
- 6-hydroxymethyl-dihydropterin diphosphate biosynthesis IV (Plasmodium): 1, 1
- erythro-tetrahydrobiopterin biosynthesis I: 1, 1
- erythro-tetrahydrobiopterin biosynthesis II: 1, 1
- tetrahydromonapterin biosynthesis: 1, 1
- threo-tetrahydrobiopterin biosynthesis: 1, 1
- tRNA-uridine 2-thiolation (yeast mitochondria): 1, 1
- methylglyoxal degradation I: 1, 1
- glycine betaine degradation I: 1, 1
- glycine betaine degradation II (mammalian): 1, 1
- glycine biosynthesis I: 1, 1
- photorespiration: 1, 1
- D-xylose degradation IV: 1, 1
- L-arabinose degradation IV: 1, 1
- ethylene glycol degradation: 1, 1
- glycerol degradation II: 1, 1
- glycerol degradation V: 1, 1
- tetracenomycin C biosynthesis: 1, 1
- L-glutamate biosynthesis III: 1, 1
- nitrate reduction V (assimilatory): 1, 1
- nitrate reduction VI (assimilatory): 1, 1
- L-glutamate biosynthesis IV: 1, 1
- ammonia assimilation cycle I: 1, 1
- 4-aminobutanoate degradation V: 1, 1
- L-alanine degradation II (to D-lactate): 1, 1
- L-glutamate degradation I: 1, 1
- ethylene biosynthesis IV (engineered): 1, 1
- Escherichia coli serotype O86 O-antigen biosynthesis: 1, 1
- Escherichia coli serotype O9a O-antigen biosynthesis: 1, 1
- beta-D-galactosaminyl-(1rarr3)-N-acetyl-alpha-D-galactosamine biosynthesis: 1, 1
- enterobacterial common antigen biosynthesis: 1, 1
- C4 photosynthetic carbon assimilation cycle, NAD-ME type: 1, 2
- CO2 fixation into oxaloacetate (anaplerotic): 1, 2
- cyanate degradation: 1, 2
- O-antigen building blocks biosynthesis (E. coli): 1, 1
- UDP-alpha-D-galactofuranose biosynthesis: 1, 1
- TCA cycle III (animals): 1, 2
- Lipid A-core biosynthesis (E. coli K-12): 1, 1
- detoxification of reactive carbonyls in chloroplasts: 1, 1
- pyruvate fermentation to acetate VIII: 1, 1
- putrescine degradation II: 1, 1
- brassicicene C biosynthesis: 1, 1
- fusicoccin A biosynthesis: 1, 1
- geranylgeranyl diphosphate biosynthesis: 1, 1
- methyl phomopsenoate biosynthesis: 1, 1
- ophiobolin F biosynthesis: 1, 1
- paspaline biosynthesis: 1, 1
- plaunotol biosynthesis: 1, 1
- stellatic acid biosynthesis: 1, 1
- D-allose degradation: 1, 1
- pyridoxal 5'-phosphate biosynthesis I: 1, 1
- DIBOA-glucoside biosynthesis: 1, 1
- pyruvate fermentation to acetoin III: 1, 1
- polymyxin resistance: 1, 1
- uracil degradation I (reductive): 1, 1
- CMP-pseudaminate biosynthesis: 1, 1
- ecdysteroid metabolism (arthropods): 1, 1
- phosphatidate metabolism, as a signaling molecule: 1, 1
- guanosine deoxyribonucleotides de novo biosynthesis I: 1, 2
- guanosine deoxyribonucleotides de novo biosynthesis II: 1, 2
- adenosine deoxyribonucleotides de novo biosynthesis: 1, 1
- adenosine deoxyribonucleotides de novo biosynthesis II: 1, 1
- N6-L-threonylcarbamoyladenosine37-modified tRNA biosynthesis: 1, 2
- pyrimidine ribonucleosides salvage I: 1, 1
- pyrimidine ribonucleosides salvage II: 1, 1
- UTP and CTP dephosphorylation I: 1, 1
- UTP and CTP dephosphorylation II: 1, 1
- adenosylcobalamin salvage from cobalamin: 1, 1
- cobalamin salvage (eukaryotic): 1, 1
- L-phenylalanine biosynthesis II: 1, 1
- L-tyrosine biosynthesis I: 1, 1
- L-tyrosine biosynthesis II: 1, 1
- L-tyrosine biosynthesis III: 1, 1
- bacilysin biosynthesis: 1, 1
- salinosporamide A biosynthesis: 1, 1
- allantoin degradation IV (anaerobic): 1, 1
- guadinomine B biosynthesis: 1, 1
- methanol oxidation to formaldehyde IV: 1, 1
- tunicamycin biosynthesis: 1, 1
- L-valine degradation I: 1, 1
- L-valine degradation II: 1, 1
- L-leucine degradation I: 1, 1
- L-leucine degradation III: 1, 1
- L-leucine degradation IV (Stickland reaction): 1, 1
- L-isoleucine biosynthesis V: 1, 1
- L-isoleucine degradation I: 1, 1
- L-isoleucine degradation II: 1, 1
- ethylene glycol biosynthesis (engineered): 1, 1
- L-glutamate degradation II: 1, 1
- L-asparagine degradation I: 1, 1
- L-asparagine degradation III (mammalian): 1, 1
- superpathway of L-aspartate and L-asparagine biosynthesis: 1, 1
- 4-hydroxy-2(1H)-quinolone biosynthesis: 1, 3
- acridone alkaloid biosynthesis: 1, 3
- aminopropanol phosphate biosynthesis II: 1, 1
- L-alanine degradation I: 1, 1
- L-homocysteine biosynthesis: 1, 1
- pyruvate fermentation to (R)-acetoin I: 1, 2
- pyruvate fermentation to (R)-acetoin II: 1, 2
- pyruvate fermentation to (S)-acetoin: 1, 2
- protein N-glycosylation (bacterial): 1, 1
- glycine degradation (Stickland reaction): 1, 1
- UDP-N,N'-diacetylbacillosamine biosynthesis: 1, 1
- UDP-N-acetyl-alpha-D-fucosamine biosynthesis: 1, 1
- UDP-N-acetyl-alpha-D-quinovosamine biosynthesis: 1, 1
- nicotine degradation I (pyridine pathway): 1, 1
- triclosan resistance: 1, 1
- di-trans,poly-cis-undecaprenyl phosphate biosynthesis: 1, 1
- cis-vaccenate biosynthesis: 1, 1
- peptidoglycan biosynthesis IV (Enterococcus faecium): 1, 1
- uracil degradation III: 1, 1
- fatty acid biosynthesis initiation II: 1, 1
- superpathway of fatty acid biosynthesis initiation (E. coli): 1, 1
- gondoate biosynthesis (anaerobic): 1, 1
- NADH repair: 1, 1
- acetate formation from acetyl-CoA (succinate): 1, 1
- succinate fermentation to butanoate: 1, 1
- thiamine diphosphate biosynthesis III (Staphylococcus): 1, 1
- acetone degradation III (to propane-1,2-diol): 1, 1
- fatty acid biosynthesis (plant mitochondria): 1, 1
- mupirocin biosynthesis: 1, 1
- citrate degradation: 1, 1
- betalamic acid biosynthesis: 1, 1
- L-glutamate degradation VII (to butanoate): 1, 1
- isopropanol biosynthesis (engineered): 1, 1
- pyruvate fermentation to acetate I: 1, 1
- pyruvate fermentation to acetate III: 1, 1
- pyruvate fermentation to acetate VI: 1, 1
- pyruvate fermentation to acetate VII: 1, 1
- pyruvate fermentation to acetone: 1, 1
- pyruvate fermentation to butanoate: 1, 1
- pyruvate fermentation to butanol I: 1, 1
- pyruvate fermentation to ethanol III: 1, 1
- pyruvate fermentation to hexanol (engineered): 1, 1
- 3-dehydroquinate biosynthesis I: 1, 1
- gallate biosynthesis: 1, 1
- quinate degradation I: 1, 1
- quinate degradation II: 1, 1
- biotin biosynthesis from 8-amino-7-oxononanoate I: 1, 1
- gliotoxin biosynthesis: 1, 1
- glutathione-mediated detoxification II: 1, 2
- glutathione degradation (DUG pathway - yeast): 1, 1
- biotin-carboxyl carrier protein assembly: 1, 1
- cis-zeatin biosynthesis: 1, 1
- L-asparagine biosynthesis III (tRNA-dependent): 1, 1
- oxidized GTP and dGTP detoxification: 1, 1
- cyclopropane fatty acid (CFA) biosynthesis: 1, 1
- L-homomethionine biosynthesis: 1, 1
- 3-methylbutanol biosynthesis (engineered): 1, 1
- L-lysine biosynthesis IV: 1, 1
- L-lysine biosynthesis V: 1, 1
- L-lysine degradation II (L-pipecolate pathway): 1, 1
- L-lysine degradation V: 1, 1
- L-lysine degradation XI (mammalian): 1, 1
- fructose degradation: 1, 1
- androstenedione degradation: 1, 1
- Fe(II) oxidation: 1, 1
- NADH to cytochrome bo oxidase electron transfer I: 1, 1
- aerobic respiration I (cytochrome c): 1, 1
- aerobic respiration III (alternative oxidase pathway): 1, 1
- arsenate detoxification III (mycothiol): 1, 2
- mycothiol oxidation: 1, 2
- thymine degradation: 1, 1
- pyruvate to cytochrome bo oxidase electron transfer: 1, 1
- L-glutamate biosynthesis I: 1, 1
- L-glutamine degradation II: 1, 1
- ATP biosynthesis: 1, 3
- long chain fatty acid ester synthesis (engineered): 1, 1
- methylglyoxal degradation IV: 1, 2
- methylglyoxal degradation V: 1, 2
- nitrate reduction III (dissimilatory): 1, 2
- nitrate reduction IX (dissimilatory): 1, 2
- nitrate reduction VIII (dissimilatory): 1, 2
- nitrate reduction I (denitrification): 1, 1
- coenzyme B/coenzyme M regeneration IV (H2-dependent): 1, 1
- jasmonoyl-L-isoleucine inactivation: 1, 2
- NADH to cytochrome bd oxidase electron transfer II: 1, 2
- succinate to cytochrome bd oxidase electron transfer: 1, 2
- heme degradation V: 1, 1
- indole-3-acetate biosynthesis I: 1, 1
- indolmycin biosynthesis: 1, 1
- S-methyl-5'-thioadenosine degradation III: 1, 1
- 5,6-dimethylbenzimidazole biosynthesis I (aerobic): 1, 1
- roseoflavin biosynthesis: 1, 1
- nitrate reduction VIIIb (dissimilatory): 1, 2
- oleandomycin activation/inactivation: 1, 3
- (R)-cysteate degradation: 1, 1
- coenzyme M biosynthesis I: 1, 1
- allantoin degradation to glyoxylate II: 1, 1
- pyrimidine nucleobases salvage I: 1, 1
- UDP-alpha-D-glucuronate biosynthesis (from UDP-glucose): 1, 1
- D-galactose detoxification: 1, 3
- UDP-alpha-D-galactose biosynthesis: 1, 3
- colanic acid building blocks biosynthesis: 1, 3
- UDP-N-acetyl-alpha-D-mannosaminouronate biosynthesis: 1, 1
- UDP-N-acetyl-D-galactosamine biosynthesis I: 1, 2
- L-ascorbate biosynthesis V: 1, 1
- UDP-alpha-D-galacturonate biosynthesis I (from UDP-D-glucuronate): 1, 1
- pyruvate fermentation to ethanol I: 1, 1
- sucrose degradation V (sucrose alpha-glucosidase): 1, 2
- Methanobacterium thermoautotrophicum biosynthetic metabolism: 1, 2
- L-arginine degradation VI (arginase 2 pathway): 1, 1
- L-ornithine degradation II (Stickland reaction): 1, 1
- hexaprenyl diphosphate biosynthesis: 1, 1
- photosynthesis light reactions: 1, 1
- PRPP biosynthesis: 1, 1
- L-threonine degradation V: 1, 1
- procollagen hydroxylation and glycosylation: 1, 1
- thiamine diphosphate biosynthesis IV (eukaryotes): 1, 2
- thiamine diphosphate biosynthesis I (E. coli): 1, 1
- thiamine salvage I: 1, 1
- L-phenylalanine biosynthesis III (cytosolic, plants): 1, 1
- D-galactosamine and N-acetyl-D-galactosamine degradation: 1, 1
- N-acetyl-D-galactosamine degradation: 1, 1
- galactitol degradation: 1, 1
- lactose and galactose degradation I: 1, 1
- ethylene biosynthesis III (microbes): 1, 1
- GDP-glucose biosynthesis: 1, 1
- glucose and glucose-1-phosphate degradation: 1, 1
- glycogen biosynthesis I (from ADP-D-Glucose): 1, 1
- glycogen biosynthesis III (from alpha-maltose 1-phosphate): 1, 1
- glycogen degradation I: 1, 1
- glycogen degradation II: 1, 1
- starch degradation III: 1, 1
- starch degradation V: 1, 1
- streptomycin biosynthesis: 1, 1
- trehalose degradation V: 1, 1
- L-arginine degradation II (AST pathway): 1, 1
- sulfoacetaldehyde degradation I: 1, 1
- sulfolactate degradation II: 1, 1
- 1,5-anhydrofructose degradation: 1, 1
- D-sorbitol biosynthesis I: 1, 1
- GDP-mannose biosynthesis: 1, 1
- formaldehyde oxidation I: 1, 1
- sucrose biosynthesis III: 1, 1
- sucrose degradation III (sucrose invertase): 1, 1
- spermidine biosynthesis I: 1, 1
- phosphopantothenate biosynthesis I: 1, 1
- FeMo cofactor biosynthesis: 1, 1
- D-cycloserine biosynthesis: 1, 1
- L-cysteine biosynthesis VII (from S-sulfo-L-cysteine): 1, 1
- seleno-amino acid biosynthesis (plants): 1, 1
- L-cysteine biosynthesis VI (from L-methionine): 1, 1
- homocysteine and cysteine interconversion: 1, 1
- 2'-deoxymugineic acid phytosiderophore biosynthesis: 1, 1
- S-adenosyl-L-methionine biosynthesis: 1, 1
- ethylene biosynthesis I (plants): 1, 1
- aliphatic glucosinolate biosynthesis, side chain elongation cycle: 1, 1
- NAD biosynthesis from 2-amino-3-carboxymuconate semialdehyde: 1, 1
- NAD de novo biosynthesis I (from aspartate): 1, 1
- NAD salvage pathway I (PNC VI cycle): 1, 1
- NAD salvage pathway V (PNC V cycle): 1, 1
- 4-methylphenyl adenosylcobamide biosynthesis from adenosylcobinamide-GDP: 1, 2
- NAD phosphorylation and transhydrogenation: 1, 1
- NAD/NADP-NADH/NADPH mitochondrial interconversion (yeast): 1, 1
- peptidoglycan biosynthesis I (meso-diaminopimelate containing): 1, 1
- galactolipid biosynthesis II: 1, 1
- S-methyl-L-methionine cycle: 1, 1
- conversion of succinate to propanoate: 1, 3
- crotonyl-CoA/ethylmalonyl-CoA/hydroxybutyryl-CoA cycle (engineered): 1, 3
- L-histidine degradation III: 1, 2
- L-cysteine degradation III: 1, 1